SRR9219891.asm1 (Gibbons-Lab/2021_microbiome_course_data): Methylglyoxal Metabolism
Organism: an organism or community that the file does not name
8 reactions and 18 genes.
The model file names no subsystems; reactions are grouped by the subsystem or pathway that their identifiers have in BiGG, VMH, KEGG or MetaCyc, so a group may be only a fragment of its pathway.

1. Aminoacetone:oxygen oxidoreductase(deaminating)(flavin-containing) (AACTOOR), EC 1.4.3.21, 1.4.3.4, 1.4.3.6
   Aminoacetone + H2O + O2 -> Hydrogen peroxide + Methylglyoxal + Ammonium  (cytosol)

2. Aldose reductase (methylglyoxal) (ALR2), EC 1.1.1.-
   H+ + Methylglyoxal + NADPH -> Acetol cytosol + NADP+  (cytosol)
   Genes: k141_111_283 or k141_111_81 or k141_22_295 or k141_44_73 or k141_50_18 or k141_52_164 or k141_52_31 or k141_61_37 or k141_76_158 or k141_94_258 or k141_94_267

3. Glyoxalase III (GLYOX3), EC 4.2.1.130
   H2O + Methylglyoxal -> H+ + D-Lactate  (cytosol)
   Genes: k141_68_156

4. D-Lactaldehyde:NAD+ 1-oxidoreductase (LALDO2x), EC 1.1.1.78, 1.1.1.79
   H+ + Methylglyoxal + NADH -> D-Lactaldehyde + NAD+  (cytosol)
   Genes: k141_61_37 or k141_62_93 or k141_94_258

5. Lacaldehyde reductase (R-propane-1,2-diol forming) (LCARR), EC 1.1.1.77
   H+ + D-Lactaldehyde + NADH <-> (R)-Propane-1,2-diol + NAD+  (cytosol)
   Genes: k141_70_165 or k141_94_258

6. Lactoylglutathione lyase (LGTHL), EC 4.4.1.5
   Reduced glutathione + Methylglyoxal -> (R)-S-Lactoylglutathione  (cytosol)
   Genes: k141_102_80 or k141_111_113 or k141_68_156

7. Hydroxyacylglutathione hydrolase (GLYOX), EC 3.1.2.6
   H2O + (R)-S-Lactoylglutathione -> Reduced glutathione + H+ + D-Lactate  (cytosol)
   Genes: k141_22_290 or k141_68_156

8. Methylglyoxal synthase (MGSA), EC 4.2.3.3
   Dihydroxyacetone phosphate -> Methylglyoxal + Phosphate  (cytosol)
   Genes: k141_40_526 (can also be spontaneous)

Genes: k141_111_283, k141_111_81, k141_22_295, k141_44_73, k141_50_18, k141_52_164, k141_52_31, k141_61_37, k141_76_158, k141_94_258, k141_94_267, k141_22_290, k141_68_156, k141_62_93, k141_70_165, k141_102_80, k141_111_113, k141_40_526